Nucleotide Metabolism in an organism or community that the file does not name
Subsystem of SRR9220190.asm1 (Gibbons-Lab/2021_microbiome_course_data), a genome-scale metabolic model of an organism or community that the file does not name. It holds 50 reactions and 21 genes.
The model file names no subsystems; reactions are grouped by the subsystem or pathway that their identifiers have in BiGG, VMH, KEGG or MetaCyc, so a group may be only a fragment of its pathway.

1. Adenylate kinase (Inorganic triphosphate) (ADK2), EC 2.7.4.3
   AMP + Inorganic triphosphate <-> ADP + Diphosphate  (cytosol)
   Genes: k141_814_23

2. Adenylate kinase (Inorganic triphosphate) (ADK2_1)
   AMP + Inorganic triphosphate <-> ADP + Diphosphate  (cytosol)
   Genes: k141_814_23

3. ADPribose diphosphatase (ADPRDP_1)
   ADPribose + H2O -> AMP + Alpha-D-Ribose 5-phosphate + 2 H+  (cytosol)
   Genes: k141_852_11

4. NCAIR synthetase and NCAIR mutase (AIRC4)
   5-amino-1-(5-phospho-D-ribosyl)imidazole + ATP + Bicarbonate -> 5-amino-1-(5-phospho-D-ribosyl)imidazole-4-carboxylate + ADP + H+ + Phosphate  (cytosol)
   Genes: k141_688_73 and k141_688_74

5. ATP pyridoxal 5'-phosphotransferase (ATPX5P)
   ATP + Pyridoxamine -> ADP + Pyridoxamine 5'-phosphate + H+  (cytosol)
   Genes: k141_693_18

6. Carbamate kinase (CBMKr2)
   ATP + CO2 + Ammonium -> ADP + Carbamoyl phosphate + 2 H+  (cytosol)
   Genes: k141_335_35

7. Aspartate carbamoyltransferase (ASPCT_2)
   L-Aspartate + Carbamoyl phosphate -> N-Carbamoyl-L-aspartate + H+ + Phosphate  (cytosol)
   Genes: k141_73_11

8. DTTP cytidine 5'-phosphotransferase (CDDTPP)
   Cytidine + DTTP <-> CMP + DTDP + H+  (cytosol)
   Genes: k141_351_48

9. NAD kinase dTTP (NADKd)
   DTTP + Nicotinamide adenine dinucleotide <-> DTDP + Nicotinamide adenine dinucleotide phosphate + H+  (cytosol)
   Genes: k141_678_50

10. CMP deaminase (CMPDAi), EC 3.5.4.12
   CMP + H2O + H+ -> Ammonium + UMP  (cytosol)
   Genes: k141_688_34

11. CTP synthase  NH3 (CTPS1), EC 6.3.4.2
   ATP + Ammonium + UTP -> ADP + CTP + 2 H+ + Phosphate  (cytosol)
   Genes: k141_858_19

12. Cytidine kinase (ATP) (CYTDK1_1)
   ATP + Cytidine -> ADP + CMP + H+  (cytosol)
   Genes: k141_351_48

13. Cytidine kinase (GTP) (CYTDK2_1)
   Cytidine + GTP -> CMP + GDP + H+  (cytosol)
   Genes: k141_351_48

14. Cytidylate kinase (dCMP,dGTP) (CYTK11_1)
   Cytidine + DGTP <-> CMP + DGDP + H+  (cytosol)
   Genes: k141_351_48

15. DATP cytidine 5'-phosphotransferase (DACTPP)
   Cytidine + DATP -> CMP + DADP + H+  (cytosol)
   Genes: k141_351_48

16. Deoxyadenosine kinase (DADNK_1)
   ATP + Deoxyadenosine -> ADP + DAMP + H+  (cytosol)
   Genes: k141_524_5

17. DATP uridine 5'-phosphotransferase (DAUPP)
   DATP + Uridine -> DADP + UMP + H+  (cytosol)
   Genes: k141_351_48

18. DCTP cytidine 5'-phosphotransferase (DCPP)
   Cytidine + DCTP -> CMP + DCDP + H+  (cytosol)
   Genes: k141_351_48

19. ATP deoxyguanosine 5'-phosphotransferase (DGNSK_1)
   ATP + Deoxyguanosine -> ADP + DGMP + H+  (cytosol)
   Genes: k141_524_5

20. DGTP uridine 5'-phosphotransferase (DGUPP)
   DGTP + Uridine -> DGDP + UMP + H+  (cytosol)
   Genes: k141_351_48

21. Dihydoorotic acid dehydrogenase NAD (DHORD6)
   (S)-Dihydroorotate + Nicotinamide adenine dinucleotide -> H+ + Nicotinamide adenine dinucleotide - reduced + Orotate  (cytosol)
   Genes: k141_73_6 and k141_73_7

22. Deoxyribokinase (DRBK_1)
   ATP + Deoxyribose -> 2-Deoxy-D-ribose 5-phosphate + ADP + H+  (cytosol)
   Genes: k141_852_31

23. DTTP uridine 5'-phosphotransferase (DTUPP)
   DTTP + Uridine -> DTDP + UMP + H+  (cytosol)
   Genes: k141_351_48

24. DUTP cytidine 5'-phosphotransferase (DUCYTP)
   Cytidine + DUTP -> CMP + DUDP + H+  (cytosol)
   Genes: k141_351_48

25. Deoxyuridine phosphorylase (DURIPP_1)
   Deoxyuridine + Phosphate <-> 2-Deoxy-D-ribose 1-phosphate + Uracil  (cytosol)
   Genes: k141_49_14 or k141_49_23

26. Purine-nucleoside phosphorylase (Deoxyadenosine) (PUNP2_1)
   Deoxyadenosine + Phosphate <-> 2-Deoxy-D-ribose 1-phosphate + Adenine  (cytosol)
   Genes: k141_49_14

27. Purine-nucleoside phosphorylase (Deoxyguanosine) (PUNP4_1)
   Deoxyguanosine + Phosphate <-> 2-Deoxy-D-ribose 1-phosphate + Guanine  (cytosol)
   Genes: k141_49_14

28. Purine-nucleoside phosphorylase (Deoxyinosine) (PUNP6_1)
   Deoxyinosine + Phosphate <-> 2-Deoxy-D-ribose 1-phosphate + Hypoxanthine  (cytosol)
   Genes: k141_49_14

29. Purine-nucleoside phosphorylase (Inosine) (PUNP5_1)
   Inosine + Phosphate <-> Hypoxanthine + Alpha-D-Ribose 1-phosphate  (cytosol)
   Genes: k141_49_14

30. Purine-nucleoside phosphorylase (Adenosine) (PUNP1_1)
   Adenosine + Phosphate <-> Adenine + Alpha-D-Ribose 1-phosphate  (cytosol)
   Genes: k141_49_14

31. Purine-nucleoside phosphorylase (Xanthosine) (PUNP7_1)
   Phosphate + Xanthosine <-> Alpha-D-Ribose 1-phosphate + Xanthine  (cytosol)
   Genes: k141_49_14

32. Pyrimidine-nucleoside phosphorylase (cytosine) (PYNP1_1)
   Cytidine + Phosphate <-> Cytosine + Alpha-D-Ribose 1-phosphate  (cytosol)
   Genes: k141_49_23

33. DUTP uridine 5'-phosphotransferase (DUUPP)
   DUTP + Uridine -> DUDP + UMP + H+  (cytosol)
   Genes: k141_351_48

34. Glutamyl-tRNA synthetase (GLUTRS_3)
   ATP + L-Glutamate + TRNA (Glu) -> AMP + L-Glutamyl-tRNA(Glu) + Diphosphate  (cytosol)
   Genes: k141_455_6

35. 5-Methylcytosine aminohydrolase (MCSNAH), EC 3.5.4.1
   5-Methylcytosine + H2O + H+ -> Ammonium + Thymine  (cytosol)
   Genes: k141_729_114

36. Nucleoside triphosphate pyrophosphorylase (ditp) (NTPP10_1)
   DITP(4-) + H2O -> DIMP C10H12N4O7P + Diphosphate + H+  (cytosol)
   Genes: k141_80_12

37. Nucleoside triphosphate pyrophosphorylase (xtp) (NTPP11_1)
   H2O + XTP -> Diphosphate + Xanthosine 5'-phosphate + H+  (cytosol)
   Genes: k141_80_12

38. Nucleoside triphosphate pyrophosphorylase (dgtp) (NTPP1_1)
   DGTP + H2O -> DGMP + Diphosphate + H+  (cytosol)
   Genes: k141_80_12

39. Nucleoside triphosphate pyrophosphorylase (gtp) (NTPP2_1)
   GTP + H2O -> GMP + Diphosphate + H+  (cytosol)
   Genes: k141_80_12

40. Nucleoside triphosphate pyrophosphorylase (utp) (NTPP8_1)
   H2O + UTP -> Diphosphate + UMP + H+  (cytosol)
   Genes: k141_80_12

41. Nucleoside triphosphate pyrophosphorylase (itp) (NTPP9_1)
   H2O + ITP -> IMP + Diphosphate + H+  (cytosol)
   Genes: k141_80_12

42. Purine-nucleoside phosphorylase (Guanosine) (PUNP3_1)
   Guanosine + Phosphate -> Guanine + Alpha-D-Ribose 1-phosphate  (cytosol)
   Genes: k141_49_14

43. Pyrimidine-nucleoside phosphorylase (uracil) (PYNP2r_1)
   Phosphate + Uridine -> Alpha-D-Ribose 1-phosphate + Uracil  (cytosol)
   Genes: k141_49_23

44. UTP cytidine 5'-phosphotransferase (UCPP)
   Cytidine + UTP -> CMP + UDP + H+  (cytosol)
   Genes: k141_351_48

45. DCTP uridine 5'-phosphotransferase (UDCTPP)
   DCTP + Uridine -> DCDP + UMP + H+  (cytosol)
   Genes: k141_351_48

46. UTP uridine 5'-phosphotransferase (UDUPP)
   Uridine + UTP -> UDP + UMP + H+  (cytosol)
   Genes: k141_351_48

47. Uridine kinase (ATP:Uridine) (URIK1_1)
   ATP + Uridine -> ADP + UMP + H+  (cytosol)
   Genes: k141_351_48

48. Uridine kinase (GTP:Uridine) (URIK2_1)
   GTP + Uridine -> GDP + UMP + H+  (cytosol)
   Genes: k141_351_48

49. Uridine kinase (ITP:Uridine) (URIK3_1)
   ITP + Uridine -> IDP + UMP + H+  (cytosol)
   Genes: k141_351_48

50. ITP cytidine 5'-phosphotransferase (UUPP)
   Cytidine + ITP -> CMP + IDP + H+  (cytosol)
   Genes: k141_183_4

Genes: k141_814_23, k141_852_11, k141_688_73, k141_688_74, k141_73_11, k141_693_18, k141_335_35, k141_351_48, k141_688_34, k141_858_19, k141_524_5, k141_73_6, k141_73_7, k141_852_31, k141_49_14, k141_49_23, k141_455_6, k141_729_114, k141_678_50, k141_80_12, k141_183_4